Lightreactions in an organism or community that the file does not name (part 42 of 45)
Subsystem of Model Exported from COBRA Toolbox (emilpaulitz/PCM), a genome-scale metabolic model of an organism or community that the file does not name. It holds 1506 reactions and 120 genes.

1333. photosystem I (PSI_h_EXP_196), EC 1.97.1.12
   Oxidized ferredoxin + Photon + Reduced plastocyanin + 0.0101866 prot_G00054 + 0.0133628 prot_G00063 + 0.0144818 prot_G00197 + 0.00779213 prot_G00226 + 0.00905254 prot_G00259 + 0.00908125 prot_G00364 + 0.0110078 prot_G00452 + 0.00885587 prot_G01035 + 0.0137037 prot_G01172 + 0.0110085 prot_G01453 + 0.0425739 prot_G01584 + 0.0500043 prot_G01712 + 0.00296727 prot_P56768 + 0.00359532 prot_P56769 + 0.00648722 prot_P62090 -> Reduced ferredoxin + Oxidized plastocyanin  (chloroplast)
   Genes: ATIshikawa_CG10460 and ATIshikawa_CG10540 and ATIshikawa_1G12090 and ATIshikawa_1G17260 and ATIshikawa_1G37180 and ATIshikawa_1G38110 and ATIshikawa_1G47890 and ATIshikawa_1G51060 and ATIshikawa_2G45920 and ATIshikawa_4G20040 and ATIshikawa_4G36410 and ATIshikawa_5G62350 and AtCg00510 and AtCg00630 and AtCg01060

1334. photosystem I (PSI_h_EXP_197), EC 1.97.1.12
   Oxidized ferredoxin + Photon + Reduced plastocyanin + 0.0101866 prot_G00054 + 0.0133628 prot_G00063 + 0.0144818 prot_G00197 + 0.00779213 prot_G00226 + 0.00905254 prot_G00259 + 0.00908125 prot_G00364 + 0.0110078 prot_G00452 + 0.00885587 prot_G01035 + 0.0137037 prot_G01172 + 0.0110085 prot_G01453 + 0.0500043 prot_G01563 + 0.0965432 prot_G01565 + 0.00296727 prot_P56768 + 0.00359532 prot_P56769 + 0.00648722 prot_P62090 -> Reduced ferredoxin + Oxidized plastocyanin  (chloroplast)
   Genes: ATIshikawa_CG10320 and ATIshikawa_CG10670 and ATIshikawa_1G12090 and ATIshikawa_1G17260 and ATIshikawa_1G37180 and ATIshikawa_1G38110 and ATIshikawa_1G47890 and ATIshikawa_1G51060 and ATIshikawa_2G45920 and ATIshikawa_4G20040 and ATIshikawa_4G36410 and ATIshikawa_5G62350 and AtCg00510 and AtCg00630 and AtCg01060

1335. photosystem I (PSI_h_EXP_198), EC 1.97.1.12
   Oxidized ferredoxin + Photon + Reduced plastocyanin + 0.0101866 prot_G00054 + 0.0133628 prot_G00063 + 0.0144818 prot_G00197 + 0.00779213 prot_G00226 + 0.00905254 prot_G00259 + 0.00908125 prot_G00364 + 0.0110078 prot_G00452 + 0.00885587 prot_G01035 + 0.0137037 prot_G01172 + 0.0110085 prot_G01453 + 0.0965432 prot_G01565 + 0.0496691 prot_G01590 + 0.00296727 prot_P56768 + 0.00359532 prot_P56769 + 0.00648722 prot_P62090 -> Reduced ferredoxin + Oxidized plastocyanin  (chloroplast)
   Genes: ATIshikawa_CG10320 and ATIshikawa_CG10660 and ATIshikawa_1G12090 and ATIshikawa_1G17260 and ATIshikawa_1G37180 and ATIshikawa_1G38110 and ATIshikawa_1G47890 and ATIshikawa_1G51060 and ATIshikawa_2G45920 and ATIshikawa_4G20040 and ATIshikawa_4G36410 and ATIshikawa_5G62350 and AtCg00510 and AtCg00630 and AtCg01060

1336. photosystem I (PSI_h_EXP_199), EC 1.97.1.12
   Oxidized ferredoxin + Photon + Reduced plastocyanin + 0.0101866 prot_G00054 + 0.0133628 prot_G00063 + 0.0144818 prot_G00197 + 0.00779213 prot_G00226 + 0.00905254 prot_G00259 + 0.00908125 prot_G00364 + 0.0110078 prot_G00452 + 0.00885587 prot_G01035 + 0.0137037 prot_G01172 + 0.0110085 prot_G01453 + 0.0500043 prot_G01560 + 0.0425739 prot_G01584 + 0.00296727 prot_P56768 + 0.00359532 prot_P56769 + 0.00648722 prot_P62090 -> Reduced ferredoxin + Oxidized plastocyanin  (chloroplast)
   Genes: ATIshikawa_CG10460 and ATIshikawa_CG10470 and ATIshikawa_1G12090 and ATIshikawa_1G17260 and ATIshikawa_1G37180 and ATIshikawa_1G38110 and ATIshikawa_1G47890 and ATIshikawa_1G51060 and ATIshikawa_2G45920 and ATIshikawa_4G20040 and ATIshikawa_4G36410 and ATIshikawa_5G62350 and AtCg00510 and AtCg00630 and AtCg01060

1337. photosystem I (PSI_h_EXP_2), EC 1.97.1.12
   Oxidized ferredoxin + Photon + Reduced plastocyanin + 0.0101866 prot_G00054 + 0.0144818 prot_G00197 + 0.00779213 prot_G00226 + 0.00905254 prot_G00259 + 0.0110078 prot_G00452 + 0.00904034 prot_G00745 + 0.00885587 prot_G01035 + 0.01352 prot_G01166 + 0.0137037 prot_G01172 + 0.0110085 prot_G01453 + 0.0496691 prot_G01590 + 0.0374993 prot_G01682 + 0.00296727 prot_P56768 + 0.00359532 prot_P56769 + 0.00648722 prot_P62090 -> Reduced ferredoxin + Oxidized plastocyanin  (chloroplast)
   Genes: ATIshikawa_CG10660 and ATIshikawa_CG11060 and ATIshikawa_1G17260 and ATIshikawa_1G37180 and ATIshikawa_1G38110 and ATIshikawa_1G51060 and ATIshikawa_2G45920 and ATIshikawa_3G25250 and ATIshikawa_4G13100 and ATIshikawa_4G20040 and ATIshikawa_4G36410 and ATIshikawa_5G62350 and AtCg00510 and AtCg00630 and AtCg01060

1338. photosystem I (PSI_h_EXP_20), EC 1.97.1.12
   Oxidized ferredoxin + Photon + Reduced plastocyanin + 0.0101866 prot_G00054 + 0.0144818 prot_G00197 + 0.00779213 prot_G00226 + 0.00905254 prot_G00259 + 0.0110078 prot_G00452 + 0.00904034 prot_G00745 + 0.00885587 prot_G01035 + 0.01352 prot_G01166 + 0.0137037 prot_G01172 + 0.0110085 prot_G01453 + 0.0965432 prot_G01565 + 0.0500043 prot_G01637 + 0.00296727 prot_P56768 + 0.00359532 prot_P56769 + 0.00648722 prot_P62090 -> Reduced ferredoxin + Oxidized plastocyanin  (chloroplast)
   Genes: ATIshikawa_CG10320 and ATIshikawa_CG10820 and ATIshikawa_1G17260 and ATIshikawa_1G37180 and ATIshikawa_1G38110 and ATIshikawa_1G51060 and ATIshikawa_2G45920 and ATIshikawa_3G25250 and ATIshikawa_4G13100 and ATIshikawa_4G20040 and ATIshikawa_4G36410 and ATIshikawa_5G62350 and AtCg00510 and AtCg00630 and AtCg01060

1339. photosystem I (PSI_h_EXP_200), EC 1.97.1.12
   Oxidized ferredoxin + Photon + Reduced plastocyanin + 0.0101866 prot_G00054 + 0.0133628 prot_G00063 + 0.0144818 prot_G00197 + 0.00779213 prot_G00226 + 0.00905254 prot_G00259 + 0.00908125 prot_G00364 + 0.0110078 prot_G00452 + 0.00885587 prot_G01035 + 0.0137037 prot_G01172 + 0.0110085 prot_G01453 + 0.0965432 prot_G01565 + 0.0500043 prot_G01712 + 0.00296727 prot_P56768 + 0.00359532 prot_P56769 + 0.00648722 prot_P62090 -> Reduced ferredoxin + Oxidized plastocyanin  (chloroplast)
   Genes: ATIshikawa_CG10320 and ATIshikawa_CG10540 and ATIshikawa_1G12090 and ATIshikawa_1G17260 and ATIshikawa_1G37180 and ATIshikawa_1G38110 and ATIshikawa_1G47890 and ATIshikawa_1G51060 and ATIshikawa_2G45920 and ATIshikawa_4G20040 and ATIshikawa_4G36410 and ATIshikawa_5G62350 and AtCg00510 and AtCg00630 and AtCg01060

1340. photosystem I (PSI_h_EXP_201), EC 1.97.1.12
   Oxidized ferredoxin + Photon + Reduced plastocyanin + 0.0101866 prot_G00054 + 0.0133628 prot_G00063 + 0.0144818 prot_G00197 + 0.00779213 prot_G00226 + 0.00905254 prot_G00259 + 0.00908125 prot_G00364 + 0.0110078 prot_G00452 + 0.00885587 prot_G01035 + 0.0137037 prot_G01172 + 0.0110085 prot_G01453 + 0.0965432 prot_G01565 + 0.0496691 prot_G01710 + 0.00296727 prot_P56768 + 0.00359532 prot_P56769 + 0.00648722 prot_P62090 -> Reduced ferredoxin + Oxidized plastocyanin  (chloroplast)
   Genes: ATIshikawa_CG10320 and ATIshikawa_CG10530 and ATIshikawa_1G12090 and ATIshikawa_1G17260 and ATIshikawa_1G37180 and ATIshikawa_1G38110 and ATIshikawa_1G47890 and ATIshikawa_1G51060 and ATIshikawa_2G45920 and ATIshikawa_4G20040 and ATIshikawa_4G36410 and ATIshikawa_5G62350 and AtCg00510 and AtCg00630 and AtCg01060

1341. photosystem I (PSI_h_EXP_202), EC 1.97.1.12
   Oxidized ferredoxin + Photon + Reduced plastocyanin + 0.0101866 prot_G00054 + 0.0133628 prot_G00063 + 0.0144818 prot_G00197 + 0.00779213 prot_G00226 + 0.00905254 prot_G00259 + 0.00908125 prot_G00364 + 0.0110078 prot_G00452 + 0.00885587 prot_G01035 + 0.0137037 prot_G01172 + 0.0110085 prot_G01453 + 0.0500043 prot_G01560 + 0.0965432 prot_G01565 + 0.00296727 prot_P56768 + 0.00359532 prot_P56769 + 0.00648722 prot_P62090 -> Reduced ferredoxin + Oxidized plastocyanin  (chloroplast)
   Genes: ATIshikawa_CG10320 and ATIshikawa_CG10470 and ATIshikawa_1G12090 and ATIshikawa_1G17260 and ATIshikawa_1G37180 and ATIshikawa_1G38110 and ATIshikawa_1G47890 and ATIshikawa_1G51060 and ATIshikawa_2G45920 and ATIshikawa_4G20040 and ATIshikawa_4G36410 and ATIshikawa_5G62350 and AtCg00510 and AtCg00630 and AtCg01060

1342. photosystem I (PSI_h_EXP_203), EC 1.97.1.12
   Oxidized ferredoxin + Photon + Reduced plastocyanin + 0.0101866 prot_G00054 + 0.0133628 prot_G00063 + 0.0144818 prot_G00197 + 0.00779213 prot_G00226 + 0.00905254 prot_G00259 + 0.00908125 prot_G00364 + 0.0110078 prot_G00452 + 0.00885587 prot_G01035 + 0.0137037 prot_G01172 + 0.0110085 prot_G01453 + 0.0965432 prot_G01565 + 0.0425739 prot_G01584 + 0.00296727 prot_P56768 + 0.00359532 prot_P56769 + 0.00648722 prot_P62090 -> Reduced ferredoxin + Oxidized plastocyanin  (chloroplast)
   Genes: ATIshikawa_CG10320 and ATIshikawa_CG10460 and ATIshikawa_1G12090 and ATIshikawa_1G17260 and ATIshikawa_1G37180 and ATIshikawa_1G38110 and ATIshikawa_1G47890 and ATIshikawa_1G51060 and ATIshikawa_2G45920 and ATIshikawa_4G20040 and ATIshikawa_4G36410 and ATIshikawa_5G62350 and AtCg00510 and AtCg00630 and AtCg01060

1343. photosystem I (PSI_h_EXP_204), EC 1.97.1.12
   Oxidized ferredoxin + Photon + Reduced plastocyanin + 0.0101866 prot_G00054 + 0.0133628 prot_G00063 + 0.0144818 prot_G00197 + 0.00779213 prot_G00226 + 0.00905254 prot_G00259 + 0.0110078 prot_G00452 + 0.00900086 prot_G00552 + 0.00904034 prot_G00745 + 0.0137037 prot_G01172 + 0.0110085 prot_G01453 + 0.0496691 prot_G01585 + 0.0374993 prot_G01682 + 0.00296727 prot_P56768 + 0.00359532 prot_P56769 + 0.00648722 prot_P62090 -> Reduced ferredoxin + Oxidized plastocyanin  (chloroplast)
   Genes: ATIshikawa_CG10810 and ATIshikawa_CG11060 and ATIshikawa_1G12090 and ATIshikawa_1G17260 and ATIshikawa_1G37180 and ATIshikawa_1G38110 and ATIshikawa_1G51060 and ATIshikawa_2G20310 and ATIshikawa_2G45920 and ATIshikawa_3G25250 and ATIshikawa_4G20040 and ATIshikawa_5G62350 and AtCg00510 and AtCg00630 and AtCg01060

1344. photosystem I (PSI_h_EXP_205), EC 1.97.1.12
   Oxidized ferredoxin + Photon + Reduced plastocyanin + 0.0101866 prot_G00054 + 0.0133628 prot_G00063 + 0.0144818 prot_G00197 + 0.00779213 prot_G00226 + 0.00905254 prot_G00259 + 0.0110078 prot_G00452 + 0.00900086 prot_G00552 + 0.00904034 prot_G00745 + 0.0137037 prot_G01172 + 0.0110085 prot_G01453 + 0.0496691 prot_G01585 + 0.0498457 prot_G01674 + 0.00296727 prot_P56768 + 0.00359532 prot_P56769 + 0.00648722 prot_P62090 -> Reduced ferredoxin + Oxidized plastocyanin  (chloroplast)
   Genes: ATIshikawa_CG10810 and ATIshikawa_CG10950 and ATIshikawa_1G12090 and ATIshikawa_1G17260 and ATIshikawa_1G37180 and ATIshikawa_1G38110 and ATIshikawa_1G51060 and ATIshikawa_2G20310 and ATIshikawa_2G45920 and ATIshikawa_3G25250 and ATIshikawa_4G20040 and ATIshikawa_5G62350 and AtCg00510 and AtCg00630 and AtCg01060

1345. photosystem I (PSI_h_EXP_206), EC 1.97.1.12
   Oxidized ferredoxin + Photon + Reduced plastocyanin + 0.0101866 prot_G00054 + 0.0133628 prot_G00063 + 0.0144818 prot_G00197 + 0.00779213 prot_G00226 + 0.00905254 prot_G00259 + 0.0110078 prot_G00452 + 0.00900086 prot_G00552 + 0.00904034 prot_G00745 + 0.0137037 prot_G01172 + 0.0110085 prot_G01453 + 0.0496691 prot_G01590 + 0.0374993 prot_G01682 + 0.00296727 prot_P56768 + 0.00359532 prot_P56769 + 0.00648722 prot_P62090 -> Reduced ferredoxin + Oxidized plastocyanin  (chloroplast)
   Genes: ATIshikawa_CG10660 and ATIshikawa_CG11060 and ATIshikawa_1G12090 and ATIshikawa_1G17260 and ATIshikawa_1G37180 and ATIshikawa_1G38110 and ATIshikawa_1G51060 and ATIshikawa_2G20310 and ATIshikawa_2G45920 and ATIshikawa_3G25250 and ATIshikawa_4G20040 and ATIshikawa_5G62350 and AtCg00510 and AtCg00630 and AtCg01060

1346. photosystem I (PSI_h_EXP_207), EC 1.97.1.12
   Oxidized ferredoxin + Photon + Reduced plastocyanin + 0.0101866 prot_G00054 + 0.0133628 prot_G00063 + 0.0144818 prot_G00197 + 0.00779213 prot_G00226 + 0.00905254 prot_G00259 + 0.0110078 prot_G00452 + 0.00900086 prot_G00552 + 0.00904034 prot_G00745 + 0.0137037 prot_G01172 + 0.0110085 prot_G01453 + 0.0496691 prot_G01585 + 0.0500043 prot_G01637 + 0.00296727 prot_P56768 + 0.00359532 prot_P56769 + 0.00648722 prot_P62090 -> Reduced ferredoxin + Oxidized plastocyanin  (chloroplast)
   Genes: ATIshikawa_CG10810 and ATIshikawa_CG10820 and ATIshikawa_1G12090 and ATIshikawa_1G17260 and ATIshikawa_1G37180 and ATIshikawa_1G38110 and ATIshikawa_1G51060 and ATIshikawa_2G20310 and ATIshikawa_2G45920 and ATIshikawa_3G25250 and ATIshikawa_4G20040 and ATIshikawa_5G62350 and AtCg00510 and AtCg00630 and AtCg01060

1347. photosystem I (PSI_h_EXP_208), EC 1.97.1.12
   Oxidized ferredoxin + Photon + Reduced plastocyanin + 0.0101866 prot_G00054 + 0.0133628 prot_G00063 + 0.0144818 prot_G00197 + 0.00779213 prot_G00226 + 0.00905254 prot_G00259 + 0.0110078 prot_G00452 + 0.00900086 prot_G00552 + 0.00904034 prot_G00745 + 0.0137037 prot_G01172 + 0.0110085 prot_G01453 + 0.0496691 prot_G01590 + 0.0498457 prot_G01674 + 0.00296727 prot_P56768 + 0.00359532 prot_P56769 + 0.00648722 prot_P62090 -> Reduced ferredoxin + Oxidized plastocyanin  (chloroplast)
   Genes: ATIshikawa_CG10660 and ATIshikawa_CG10950 and ATIshikawa_1G12090 and ATIshikawa_1G17260 and ATIshikawa_1G37180 and ATIshikawa_1G38110 and ATIshikawa_1G51060 and ATIshikawa_2G20310 and ATIshikawa_2G45920 and ATIshikawa_3G25250 and ATIshikawa_4G20040 and ATIshikawa_5G62350 and AtCg00510 and AtCg00630 and AtCg01060

1348. photosystem I (PSI_h_EXP_209), EC 1.97.1.12
   Oxidized ferredoxin + Photon + Reduced plastocyanin + 0.0101866 prot_G00054 + 0.0133628 prot_G00063 + 0.0144818 prot_G00197 + 0.00779213 prot_G00226 + 0.00905254 prot_G00259 + 0.0110078 prot_G00452 + 0.00900086 prot_G00552 + 0.00904034 prot_G00745 + 0.0137037 prot_G01172 + 0.0110085 prot_G01453 + 0.0374993 prot_G01682 + 0.0496691 prot_G01710 + 0.00296727 prot_P56768 + 0.00359532 prot_P56769 + 0.00648722 prot_P62090 -> Reduced ferredoxin + Oxidized plastocyanin  (chloroplast)
   Genes: ATIshikawa_CG10530 and ATIshikawa_CG11060 and ATIshikawa_1G12090 and ATIshikawa_1G17260 and ATIshikawa_1G37180 and ATIshikawa_1G38110 and ATIshikawa_1G51060 and ATIshikawa_2G20310 and ATIshikawa_2G45920 and ATIshikawa_3G25250 and ATIshikawa_4G20040 and ATIshikawa_5G62350 and AtCg00510 and AtCg00630 and AtCg01060

1349. photosystem I (PSI_h_EXP_21), EC 1.97.1.12
   Oxidized ferredoxin + Photon + Reduced plastocyanin + 0.0101866 prot_G00054 + 0.0144818 prot_G00197 + 0.00779213 prot_G00226 + 0.00905254 prot_G00259 + 0.0110078 prot_G00452 + 0.00904034 prot_G00745 + 0.00885587 prot_G01035 + 0.01352 prot_G01166 + 0.0137037 prot_G01172 + 0.0110085 prot_G01453 + 0.0500043 prot_G01560 + 0.0496691 prot_G01590 + 0.00296727 prot_P56768 + 0.00359532 prot_P56769 + 0.00648722 prot_P62090 -> Reduced ferredoxin + Oxidized plastocyanin  (chloroplast)
   Genes: ATIshikawa_CG10470 and ATIshikawa_CG10660 and ATIshikawa_1G17260 and ATIshikawa_1G37180 and ATIshikawa_1G38110 and ATIshikawa_1G51060 and ATIshikawa_2G45920 and ATIshikawa_3G25250 and ATIshikawa_4G13100 and ATIshikawa_4G20040 and ATIshikawa_4G36410 and ATIshikawa_5G62350 and AtCg00510 and AtCg00630 and AtCg01060

1350. photosystem I (PSI_h_EXP_210), EC 1.97.1.12
   Oxidized ferredoxin + Photon + Reduced plastocyanin + 0.0101866 prot_G00054 + 0.0133628 prot_G00063 + 0.0144818 prot_G00197 + 0.00779213 prot_G00226 + 0.00905254 prot_G00259 + 0.0110078 prot_G00452 + 0.00900086 prot_G00552 + 0.00904034 prot_G00745 + 0.0137037 prot_G01172 + 0.0110085 prot_G01453 + 0.0425739 prot_G01584 + 0.0374993 prot_G01682 + 0.00296727 prot_P56768 + 0.00359532 prot_P56769 + 0.00648722 prot_P62090 -> Reduced ferredoxin + Oxidized plastocyanin  (chloroplast)
   Genes: ATIshikawa_CG10460 and ATIshikawa_CG11060 and ATIshikawa_1G12090 and ATIshikawa_1G17260 and ATIshikawa_1G37180 and ATIshikawa_1G38110 and ATIshikawa_1G51060 and ATIshikawa_2G20310 and ATIshikawa_2G45920 and ATIshikawa_3G25250 and ATIshikawa_4G20040 and ATIshikawa_5G62350 and AtCg00510 and AtCg00630 and AtCg01060

1351. photosystem I (PSI_h_EXP_211), EC 1.97.1.12
   Oxidized ferredoxin + Photon + Reduced plastocyanin + 0.0101866 prot_G00054 + 0.0133628 prot_G00063 + 0.0144818 prot_G00197 + 0.00779213 prot_G00226 + 0.00905254 prot_G00259 + 0.0110078 prot_G00452 + 0.00900086 prot_G00552 + 0.00904034 prot_G00745 + 0.0137037 prot_G01172 + 0.0110085 prot_G01453 + 0.0500043 prot_G01563 + 0.0496691 prot_G01585 + 0.00296727 prot_P56768 + 0.00359532 prot_P56769 + 0.00648722 prot_P62090 -> Reduced ferredoxin + Oxidized plastocyanin  (chloroplast)
   Genes: ATIshikawa_CG10670 and ATIshikawa_CG10810 and ATIshikawa_1G12090 and ATIshikawa_1G17260 and ATIshikawa_1G37180 and ATIshikawa_1G38110 and ATIshikawa_1G51060 and ATIshikawa_2G20310 and ATIshikawa_2G45920 and ATIshikawa_3G25250 and ATIshikawa_4G20040 and ATIshikawa_5G62350 and AtCg00510 and AtCg00630 and AtCg01060

1352. photosystem I (PSI_h_EXP_212), EC 1.97.1.12
   Oxidized ferredoxin + Photon + Reduced plastocyanin + 0.0101866 prot_G00054 + 0.0133628 prot_G00063 + 0.0144818 prot_G00197 + 0.00779213 prot_G00226 + 0.00905254 prot_G00259 + 0.0110078 prot_G00452 + 0.00900086 prot_G00552 + 0.00904034 prot_G00745 + 0.0137037 prot_G01172 + 0.0110085 prot_G01453 + 0.0496691 prot_G01590 + 0.0500043 prot_G01637 + 0.00296727 prot_P56768 + 0.00359532 prot_P56769 + 0.00648722 prot_P62090 -> Reduced ferredoxin + Oxidized plastocyanin  (chloroplast)
   Genes: ATIshikawa_CG10660 and ATIshikawa_CG10820 and ATIshikawa_1G12090 and ATIshikawa_1G17260 and ATIshikawa_1G37180 and ATIshikawa_1G38110 and ATIshikawa_1G51060 and ATIshikawa_2G20310 and ATIshikawa_2G45920 and ATIshikawa_3G25250 and ATIshikawa_4G20040 and ATIshikawa_5G62350 and AtCg00510 and AtCg00630 and AtCg01060

1353. photosystem I (PSI_h_EXP_213), EC 1.97.1.12
   Oxidized ferredoxin + Photon + Reduced plastocyanin + 0.0101866 prot_G00054 + 0.0133628 prot_G00063 + 0.0144818 prot_G00197 + 0.00779213 prot_G00226 + 0.00905254 prot_G00259 + 0.0110078 prot_G00452 + 0.00900086 prot_G00552 + 0.00904034 prot_G00745 + 0.0137037 prot_G01172 + 0.0110085 prot_G01453 + 0.0498457 prot_G01674 + 0.0496691 prot_G01710 + 0.00296727 prot_P56768 + 0.00359532 prot_P56769 + 0.00648722 prot_P62090 -> Reduced ferredoxin + Oxidized plastocyanin  (chloroplast)
   Genes: ATIshikawa_CG10530 and ATIshikawa_CG10950 and ATIshikawa_1G12090 and ATIshikawa_1G17260 and ATIshikawa_1G37180 and ATIshikawa_1G38110 and ATIshikawa_1G51060 and ATIshikawa_2G20310 and ATIshikawa_2G45920 and ATIshikawa_3G25250 and ATIshikawa_4G20040 and ATIshikawa_5G62350 and AtCg00510 and AtCg00630 and AtCg01060

1354. photosystem I (PSI_h_EXP_214), EC 1.97.1.12
   Oxidized ferredoxin + Photon + Reduced plastocyanin + 0.0101866 prot_G00054 + 0.0133628 prot_G00063 + 0.0144818 prot_G00197 + 0.00779213 prot_G00226 + 0.00905254 prot_G00259 + 0.0110078 prot_G00452 + 0.00900086 prot_G00552 + 0.00904034 prot_G00745 + 0.0137037 prot_G01172 + 0.0110085 prot_G01453 + 0.0425739 prot_G01584 + 0.0498457 prot_G01674 + 0.00296727 prot_P56768 + 0.00359532 prot_P56769 + 0.00648722 prot_P62090 -> Reduced ferredoxin + Oxidized plastocyanin  (chloroplast)
   Genes: ATIshikawa_CG10460 and ATIshikawa_CG10950 and ATIshikawa_1G12090 and ATIshikawa_1G17260 and ATIshikawa_1G37180 and ATIshikawa_1G38110 and ATIshikawa_1G51060 and ATIshikawa_2G20310 and ATIshikawa_2G45920 and ATIshikawa_3G25250 and ATIshikawa_4G20040 and ATIshikawa_5G62350 and AtCg00510 and AtCg00630 and AtCg01060

1355. photosystem I (PSI_h_EXP_215), EC 1.97.1.12
   Oxidized ferredoxin + Photon + Reduced plastocyanin + 0.0101866 prot_G00054 + 0.0133628 prot_G00063 + 0.0144818 prot_G00197 + 0.00779213 prot_G00226 + 0.00905254 prot_G00259 + 0.0110078 prot_G00452 + 0.00900086 prot_G00552 + 0.00904034 prot_G00745 + 0.0137037 prot_G01172 + 0.0110085 prot_G01453 + 0.0965432 prot_G01565 + 0.0374993 prot_G01682 + 0.00296727 prot_P56768 + 0.00359532 prot_P56769 + 0.00648722 prot_P62090 -> Reduced ferredoxin + Oxidized plastocyanin  (chloroplast)
   Genes: ATIshikawa_CG10320 and ATIshikawa_CG11060 and ATIshikawa_1G12090 and ATIshikawa_1G17260 and ATIshikawa_1G37180 and ATIshikawa_1G38110 and ATIshikawa_1G51060 and ATIshikawa_2G20310 and ATIshikawa_2G45920 and ATIshikawa_3G25250 and ATIshikawa_4G20040 and ATIshikawa_5G62350 and AtCg00510 and AtCg00630 and AtCg01060

1356. photosystem I (PSI_h_EXP_216), EC 1.97.1.12
   Oxidized ferredoxin + Photon + Reduced plastocyanin + 0.0101866 prot_G00054 + 0.0133628 prot_G00063 + 0.0144818 prot_G00197 + 0.00779213 prot_G00226 + 0.00905254 prot_G00259 + 0.0110078 prot_G00452 + 0.00900086 prot_G00552 + 0.00904034 prot_G00745 + 0.0137037 prot_G01172 + 0.0110085 prot_G01453 + 0.0496691 prot_G01585 + 0.0500043 prot_G01712 + 0.00296727 prot_P56768 + 0.00359532 prot_P56769 + 0.00648722 prot_P62090 -> Reduced ferredoxin + Oxidized plastocyanin  (chloroplast)
   Genes: ATIshikawa_CG10540 and ATIshikawa_CG10810 and ATIshikawa_1G12090 and ATIshikawa_1G17260 and ATIshikawa_1G37180 and ATIshikawa_1G38110 and ATIshikawa_1G51060 and ATIshikawa_2G20310 and ATIshikawa_2G45920 and ATIshikawa_3G25250 and ATIshikawa_4G20040 and ATIshikawa_5G62350 and AtCg00510 and AtCg00630 and AtCg01060

1357. photosystem I (PSI_h_EXP_217), EC 1.97.1.12
   Oxidized ferredoxin + Photon + Reduced plastocyanin + 0.0101866 prot_G00054 + 0.0133628 prot_G00063 + 0.0144818 prot_G00197 + 0.00779213 prot_G00226 + 0.00905254 prot_G00259 + 0.0110078 prot_G00452 + 0.00900086 prot_G00552 + 0.00904034 prot_G00745 + 0.0137037 prot_G01172 + 0.0110085 prot_G01453 + 0.0500043 prot_G01637 + 0.0496691 prot_G01710 + 0.00296727 prot_P56768 + 0.00359532 prot_P56769 + 0.00648722 prot_P62090 -> Reduced ferredoxin + Oxidized plastocyanin  (chloroplast)
   Genes: ATIshikawa_CG10530 and ATIshikawa_CG10820 and ATIshikawa_1G12090 and ATIshikawa_1G17260 and ATIshikawa_1G37180 and ATIshikawa_1G38110 and ATIshikawa_1G51060 and ATIshikawa_2G20310 and ATIshikawa_2G45920 and ATIshikawa_3G25250 and ATIshikawa_4G20040 and ATIshikawa_5G62350 and AtCg00510 and AtCg00630 and AtCg01060

1358. photosystem I (PSI_h_EXP_218), EC 1.97.1.12
   Oxidized ferredoxin + Photon + Reduced plastocyanin + 0.0101866 prot_G00054 + 0.0133628 prot_G00063 + 0.0144818 prot_G00197 + 0.00779213 prot_G00226 + 0.00905254 prot_G00259 + 0.0110078 prot_G00452 + 0.00900086 prot_G00552 + 0.00904034 prot_G00745 + 0.0137037 prot_G01172 + 0.0110085 prot_G01453 + 0.0500043 prot_G01563 + 0.0496691 prot_G01590 + 0.00296727 prot_P56768 + 0.00359532 prot_P56769 + 0.00648722 prot_P62090 -> Reduced ferredoxin + Oxidized plastocyanin  (chloroplast)
   Genes: ATIshikawa_CG10660 and ATIshikawa_CG10670 and ATIshikawa_1G12090 and ATIshikawa_1G17260 and ATIshikawa_1G37180 and ATIshikawa_1G38110 and ATIshikawa_1G51060 and ATIshikawa_2G20310 and ATIshikawa_2G45920 and ATIshikawa_3G25250 and ATIshikawa_4G20040 and ATIshikawa_5G62350 and AtCg00510 and AtCg00630 and AtCg01060

1359. photosystem I (PSI_h_EXP_219), EC 1.97.1.12
   Oxidized ferredoxin + Photon + Reduced plastocyanin + 0.0101866 prot_G00054 + 0.0133628 prot_G00063 + 0.0144818 prot_G00197 + 0.00779213 prot_G00226 + 0.00905254 prot_G00259 + 0.0110078 prot_G00452 + 0.00900086 prot_G00552 + 0.00904034 prot_G00745 + 0.0137037 prot_G01172 + 0.0110085 prot_G01453 + 0.0500043 prot_G01560 + 0.0496691 prot_G01585 + 0.00296727 prot_P56768 + 0.00359532 prot_P56769 + 0.00648722 prot_P62090 -> Reduced ferredoxin + Oxidized plastocyanin  (chloroplast)
   Genes: ATIshikawa_CG10470 and ATIshikawa_CG10810 and ATIshikawa_1G12090 and ATIshikawa_1G17260 and ATIshikawa_1G37180 and ATIshikawa_1G38110 and ATIshikawa_1G51060 and ATIshikawa_2G20310 and ATIshikawa_2G45920 and ATIshikawa_3G25250 and ATIshikawa_4G20040 and ATIshikawa_5G62350 and AtCg00510 and AtCg00630 and AtCg01060

1360. photosystem I (PSI_h_EXP_22), EC 1.97.1.12
   Oxidized ferredoxin + Photon + Reduced plastocyanin + 0.0101866 prot_G00054 + 0.0144818 prot_G00197 + 0.00779213 prot_G00226 + 0.00905254 prot_G00259 + 0.0110078 prot_G00452 + 0.00904034 prot_G00745 + 0.00885587 prot_G01035 + 0.01352 prot_G01166 + 0.0137037 prot_G01172 + 0.0110085 prot_G01453 + 0.0500043 prot_G01563 + 0.0425739 prot_G01584 + 0.00296727 prot_P56768 + 0.00359532 prot_P56769 + 0.00648722 prot_P62090 -> Reduced ferredoxin + Oxidized plastocyanin  (chloroplast)
   Genes: ATIshikawa_CG10460 and ATIshikawa_CG10670 and ATIshikawa_1G17260 and ATIshikawa_1G37180 and ATIshikawa_1G38110 and ATIshikawa_1G51060 and ATIshikawa_2G45920 and ATIshikawa_3G25250 and ATIshikawa_4G13100 and ATIshikawa_4G20040 and ATIshikawa_4G36410 and ATIshikawa_5G62350 and AtCg00510 and AtCg00630 and AtCg01060

1361. photosystem I (PSI_h_EXP_220), EC 1.97.1.12
   Oxidized ferredoxin + Photon + Reduced plastocyanin + 0.0101866 prot_G00054 + 0.0133628 prot_G00063 + 0.0144818 prot_G00197 + 0.00779213 prot_G00226 + 0.00905254 prot_G00259 + 0.0110078 prot_G00452 + 0.00900086 prot_G00552 + 0.00904034 prot_G00745 + 0.0137037 prot_G01172 + 0.0110085 prot_G01453 + 0.0425739 prot_G01584 + 0.0500043 prot_G01637 + 0.00296727 prot_P56768 + 0.00359532 prot_P56769 + 0.00648722 prot_P62090 -> Reduced ferredoxin + Oxidized plastocyanin  (chloroplast)
   Genes: ATIshikawa_CG10460 and ATIshikawa_CG10820 and ATIshikawa_1G12090 and ATIshikawa_1G17260 and ATIshikawa_1G37180 and ATIshikawa_1G38110 and ATIshikawa_1G51060 and ATIshikawa_2G20310 and ATIshikawa_2G45920 and ATIshikawa_3G25250 and ATIshikawa_4G20040 and ATIshikawa_5G62350 and AtCg00510 and AtCg00630 and AtCg01060

1362. photosystem I (PSI_h_EXP_221), EC 1.97.1.12
   Oxidized ferredoxin + Photon + Reduced plastocyanin + 0.0101866 prot_G00054 + 0.0133628 prot_G00063 + 0.0144818 prot_G00197 + 0.00779213 prot_G00226 + 0.00905254 prot_G00259 + 0.0110078 prot_G00452 + 0.00900086 prot_G00552 + 0.00904034 prot_G00745 + 0.0137037 prot_G01172 + 0.0110085 prot_G01453 + 0.0965432 prot_G01565 + 0.0498457 prot_G01674 + 0.00296727 prot_P56768 + 0.00359532 prot_P56769 + 0.00648722 prot_P62090 -> Reduced ferredoxin + Oxidized plastocyanin  (chloroplast)
   Genes: ATIshikawa_CG10320 and ATIshikawa_CG10950 and ATIshikawa_1G12090 and ATIshikawa_1G17260 and ATIshikawa_1G37180 and ATIshikawa_1G38110 and ATIshikawa_1G51060 and ATIshikawa_2G20310 and ATIshikawa_2G45920 and ATIshikawa_3G25250 and ATIshikawa_4G20040 and ATIshikawa_5G62350 and AtCg00510 and AtCg00630 and AtCg01060

1363. photosystem I (PSI_h_EXP_222), EC 1.97.1.12
   Oxidized ferredoxin + Photon + Reduced plastocyanin + 0.0101866 prot_G00054 + 0.0133628 prot_G00063 + 0.0144818 prot_G00197 + 0.00779213 prot_G00226 + 0.00905254 prot_G00259 + 0.0110078 prot_G00452 + 0.00900086 prot_G00552 + 0.00904034 prot_G00745 + 0.0137037 prot_G01172 + 0.0110085 prot_G01453 + 0.0496691 prot_G01590 + 0.0500043 prot_G01712 + 0.00296727 prot_P56768 + 0.00359532 prot_P56769 + 0.00648722 prot_P62090 -> Reduced ferredoxin + Oxidized plastocyanin  (chloroplast)
   Genes: ATIshikawa_CG10540 and ATIshikawa_CG10660 and ATIshikawa_1G12090 and ATIshikawa_1G17260 and ATIshikawa_1G37180 and ATIshikawa_1G38110 and ATIshikawa_1G51060 and ATIshikawa_2G20310 and ATIshikawa_2G45920 and ATIshikawa_3G25250 and ATIshikawa_4G20040 and ATIshikawa_5G62350 and AtCg00510 and AtCg00630 and AtCg01060

1364. photosystem I (PSI_h_EXP_223), EC 1.97.1.12
   Oxidized ferredoxin + Photon + Reduced plastocyanin + 0.0101866 prot_G00054 + 0.0133628 prot_G00063 + 0.0144818 prot_G00197 + 0.00779213 prot_G00226 + 0.00905254 prot_G00259 + 0.0110078 prot_G00452 + 0.00900086 prot_G00552 + 0.00904034 prot_G00745 + 0.0137037 prot_G01172 + 0.0110085 prot_G01453 + 0.0500043 prot_G01563 + 0.0496691 prot_G01710 + 0.00296727 prot_P56768 + 0.00359532 prot_P56769 + 0.00648722 prot_P62090 -> Reduced ferredoxin + Oxidized plastocyanin  (chloroplast)
   Genes: ATIshikawa_CG10530 and ATIshikawa_CG10670 and ATIshikawa_1G12090 and ATIshikawa_1G17260 and ATIshikawa_1G37180 and ATIshikawa_1G38110 and ATIshikawa_1G51060 and ATIshikawa_2G20310 and ATIshikawa_2G45920 and ATIshikawa_3G25250 and ATIshikawa_4G20040 and ATIshikawa_5G62350 and AtCg00510 and AtCg00630 and AtCg01060

1365. photosystem I (PSI_h_EXP_224), EC 1.97.1.12
   Oxidized ferredoxin + Photon + Reduced plastocyanin + 0.0101866 prot_G00054 + 0.0133628 prot_G00063 + 0.0144818 prot_G00197 + 0.00779213 prot_G00226 + 0.00905254 prot_G00259 + 0.0110078 prot_G00452 + 0.00900086 prot_G00552 + 0.00904034 prot_G00745 + 0.0137037 prot_G01172 + 0.0110085 prot_G01453 + 0.0965432 prot_G01565 + 0.0500043 prot_G01637 + 0.00296727 prot_P56768 + 0.00359532 prot_P56769 + 0.00648722 prot_P62090 -> Reduced ferredoxin + Oxidized plastocyanin  (chloroplast)
   Genes: ATIshikawa_CG10320 and ATIshikawa_CG10820 and ATIshikawa_1G12090 and ATIshikawa_1G17260 and ATIshikawa_1G37180 and ATIshikawa_1G38110 and ATIshikawa_1G51060 and ATIshikawa_2G20310 and ATIshikawa_2G45920 and ATIshikawa_3G25250 and ATIshikawa_4G20040 and ATIshikawa_5G62350 and AtCg00510 and AtCg00630 and AtCg01060

1366. photosystem I (PSI_h_EXP_225), EC 1.97.1.12
   Oxidized ferredoxin + Photon + Reduced plastocyanin + 0.0101866 prot_G00054 + 0.0133628 prot_G00063 + 0.0144818 prot_G00197 + 0.00779213 prot_G00226 + 0.00905254 prot_G00259 + 0.0110078 prot_G00452 + 0.00900086 prot_G00552 + 0.00904034 prot_G00745 + 0.0137037 prot_G01172 + 0.0110085 prot_G01453 + 0.0500043 prot_G01560 + 0.0496691 prot_G01590 + 0.00296727 prot_P56768 + 0.00359532 prot_P56769 + 0.00648722 prot_P62090 -> Reduced ferredoxin + Oxidized plastocyanin  (chloroplast)
   Genes: ATIshikawa_CG10470 and ATIshikawa_CG10660 and ATIshikawa_1G12090 and ATIshikawa_1G17260 and ATIshikawa_1G37180 and ATIshikawa_1G38110 and ATIshikawa_1G51060 and ATIshikawa_2G20310 and ATIshikawa_2G45920 and ATIshikawa_3G25250 and ATIshikawa_4G20040 and ATIshikawa_5G62350 and AtCg00510 and AtCg00630 and AtCg01060

1367. photosystem I (PSI_h_EXP_226), EC 1.97.1.12
   Oxidized ferredoxin + Photon + Reduced plastocyanin + 0.0101866 prot_G00054 + 0.0133628 prot_G00063 + 0.0144818 prot_G00197 + 0.00779213 prot_G00226 + 0.00905254 prot_G00259 + 0.0110078 prot_G00452 + 0.00900086 prot_G00552 + 0.00904034 prot_G00745 + 0.0137037 prot_G01172 + 0.0110085 prot_G01453 + 0.0500043 prot_G01563 + 0.0425739 prot_G01584 + 0.00296727 prot_P56768 + 0.00359532 prot_P56769 + 0.00648722 prot_P62090 -> Reduced ferredoxin + Oxidized plastocyanin  (chloroplast)
   Genes: ATIshikawa_CG10460 and ATIshikawa_CG10670 and ATIshikawa_1G12090 and ATIshikawa_1G17260 and ATIshikawa_1G37180 and ATIshikawa_1G38110 and ATIshikawa_1G51060 and ATIshikawa_2G20310 and ATIshikawa_2G45920 and ATIshikawa_3G25250 and ATIshikawa_4G20040 and ATIshikawa_5G62350 and AtCg00510 and AtCg00630 and AtCg01060

1368. photosystem I (PSI_h_EXP_227), EC 1.97.1.12
   Oxidized ferredoxin + Photon + Reduced plastocyanin + 0.0101866 prot_G00054 + 0.0133628 prot_G00063 + 0.0144818 prot_G00197 + 0.00779213 prot_G00226 + 0.00905254 prot_G00259 + 0.0110078 prot_G00452 + 0.00900086 prot_G00552 + 0.00904034 prot_G00745 + 0.0137037 prot_G01172 + 0.0110085 prot_G01453 + 0.0965432 prot_G01565 + 0.0496691 prot_G01585 + 0.00296727 prot_P56768 + 0.00359532 prot_P56769 + 0.00648722 prot_P62090 -> Reduced ferredoxin + Oxidized plastocyanin  (chloroplast)
   Genes: ATIshikawa_CG10320 and ATIshikawa_CG10810 and ATIshikawa_1G12090 and ATIshikawa_1G17260 and ATIshikawa_1G37180 and ATIshikawa_1G38110 and ATIshikawa_1G51060 and ATIshikawa_2G20310 and ATIshikawa_2G45920 and ATIshikawa_3G25250 and ATIshikawa_4G20040 and ATIshikawa_5G62350 and AtCg00510 and AtCg00630 and AtCg01060

1369. photosystem I (PSI_h_EXP_228), EC 1.97.1.12
   Oxidized ferredoxin + Photon + Reduced plastocyanin + 0.0101866 prot_G00054 + 0.0133628 prot_G00063 + 0.0144818 prot_G00197 + 0.00779213 prot_G00226 + 0.00905254 prot_G00259 + 0.0110078 prot_G00452 + 0.00900086 prot_G00552 + 0.00904034 prot_G00745 + 0.0137037 prot_G01172 + 0.0110085 prot_G01453 + 0.0496691 prot_G01710 + 0.0500043 prot_G01712 + 0.00296727 prot_P56768 + 0.00359532 prot_P56769 + 0.00648722 prot_P62090 -> Reduced ferredoxin + Oxidized plastocyanin  (chloroplast)
   Genes: ATIshikawa_CG10530 and ATIshikawa_CG10540 and ATIshikawa_1G12090 and ATIshikawa_1G17260 and ATIshikawa_1G37180 and ATIshikawa_1G38110 and ATIshikawa_1G51060 and ATIshikawa_2G20310 and ATIshikawa_2G45920 and ATIshikawa_3G25250 and ATIshikawa_4G20040 and ATIshikawa_5G62350 and AtCg00510 and AtCg00630 and AtCg01060

1370. photosystem I (PSI_h_EXP_229), EC 1.97.1.12
   Oxidized ferredoxin + Photon + Reduced plastocyanin + 0.0101866 prot_G00054 + 0.0133628 prot_G00063 + 0.0144818 prot_G00197 + 0.00779213 prot_G00226 + 0.00905254 prot_G00259 + 0.0110078 prot_G00452 + 0.00900086 prot_G00552 + 0.00904034 prot_G00745 + 0.0137037 prot_G01172 + 0.0110085 prot_G01453 + 0.0500043 prot_G01560 + 0.0496691 prot_G01710 + 0.00296727 prot_P56768 + 0.00359532 prot_P56769 + 0.00648722 prot_P62090 -> Reduced ferredoxin + Oxidized plastocyanin  (chloroplast)
   Genes: ATIshikawa_CG10470 and ATIshikawa_CG10530 and ATIshikawa_1G12090 and ATIshikawa_1G17260 and ATIshikawa_1G37180 and ATIshikawa_1G38110 and ATIshikawa_1G51060 and ATIshikawa_2G20310 and ATIshikawa_2G45920 and ATIshikawa_3G25250 and ATIshikawa_4G20040 and ATIshikawa_5G62350 and AtCg00510 and AtCg00630 and AtCg01060

1371. photosystem I (PSI_h_EXP_23), EC 1.97.1.12
   Oxidized ferredoxin + Photon + Reduced plastocyanin + 0.0101866 prot_G00054 + 0.0144818 prot_G00197 + 0.00779213 prot_G00226 + 0.00905254 prot_G00259 + 0.0110078 prot_G00452 + 0.00904034 prot_G00745 + 0.00885587 prot_G01035 + 0.01352 prot_G01166 + 0.0137037 prot_G01172 + 0.0110085 prot_G01453 + 0.0965432 prot_G01565 + 0.0496691 prot_G01585 + 0.00296727 prot_P56768 + 0.00359532 prot_P56769 + 0.00648722 prot_P62090 -> Reduced ferredoxin + Oxidized plastocyanin  (chloroplast)
   Genes: ATIshikawa_CG10320 and ATIshikawa_CG10810 and ATIshikawa_1G17260 and ATIshikawa_1G37180 and ATIshikawa_1G38110 and ATIshikawa_1G51060 and ATIshikawa_2G45920 and ATIshikawa_3G25250 and ATIshikawa_4G13100 and ATIshikawa_4G20040 and ATIshikawa_4G36410 and ATIshikawa_5G62350 and AtCg00510 and AtCg00630 and AtCg01060

1372. photosystem I (PSI_h_EXP_230), EC 1.97.1.12
   Oxidized ferredoxin + Photon + Reduced plastocyanin + 0.0101866 prot_G00054 + 0.0133628 prot_G00063 + 0.0144818 prot_G00197 + 0.00779213 prot_G00226 + 0.00905254 prot_G00259 + 0.0110078 prot_G00452 + 0.00900086 prot_G00552 + 0.00904034 prot_G00745 + 0.0137037 prot_G01172 + 0.0110085 prot_G01453 + 0.0425739 prot_G01584 + 0.0500043 prot_G01712 + 0.00296727 prot_P56768 + 0.00359532 prot_P56769 + 0.00648722 prot_P62090 -> Reduced ferredoxin + Oxidized plastocyanin  (chloroplast)
   Genes: ATIshikawa_CG10460 and ATIshikawa_CG10540 and ATIshikawa_1G12090 and ATIshikawa_1G17260 and ATIshikawa_1G37180 and ATIshikawa_1G38110 and ATIshikawa_1G51060 and ATIshikawa_2G20310 and ATIshikawa_2G45920 and ATIshikawa_3G25250 and ATIshikawa_4G20040 and ATIshikawa_5G62350 and AtCg00510 and AtCg00630 and AtCg01060

1373. photosystem I (PSI_h_EXP_231), EC 1.97.1.12
   Oxidized ferredoxin + Photon + Reduced plastocyanin + 0.0101866 prot_G00054 + 0.0133628 prot_G00063 + 0.0144818 prot_G00197 + 0.00779213 prot_G00226 + 0.00905254 prot_G00259 + 0.0110078 prot_G00452 + 0.00900086 prot_G00552 + 0.00904034 prot_G00745 + 0.0137037 prot_G01172 + 0.0110085 prot_G01453 + 0.0500043 prot_G01563 + 0.0965432 prot_G01565 + 0.00296727 prot_P56768 + 0.00359532 prot_P56769 + 0.00648722 prot_P62090 -> Reduced ferredoxin + Oxidized plastocyanin  (chloroplast)
   Genes: ATIshikawa_CG10320 and ATIshikawa_CG10670 and ATIshikawa_1G12090 and ATIshikawa_1G17260 and ATIshikawa_1G37180 and ATIshikawa_1G38110 and ATIshikawa_1G51060 and ATIshikawa_2G20310 and ATIshikawa_2G45920 and ATIshikawa_3G25250 and ATIshikawa_4G20040 and ATIshikawa_5G62350 and AtCg00510 and AtCg00630 and AtCg01060

1374. photosystem I (PSI_h_EXP_232), EC 1.97.1.12
   Oxidized ferredoxin + Photon + Reduced plastocyanin + 0.0101866 prot_G00054 + 0.0133628 prot_G00063 + 0.0144818 prot_G00197 + 0.00779213 prot_G00226 + 0.00905254 prot_G00259 + 0.0110078 prot_G00452 + 0.00900086 prot_G00552 + 0.00904034 prot_G00745 + 0.0137037 prot_G01172 + 0.0110085 prot_G01453 + 0.0965432 prot_G01565 + 0.0496691 prot_G01590 + 0.00296727 prot_P56768 + 0.00359532 prot_P56769 + 0.00648722 prot_P62090 -> Reduced ferredoxin + Oxidized plastocyanin  (chloroplast)
   Genes: ATIshikawa_CG10320 and ATIshikawa_CG10660 and ATIshikawa_1G12090 and ATIshikawa_1G17260 and ATIshikawa_1G37180 and ATIshikawa_1G38110 and ATIshikawa_1G51060 and ATIshikawa_2G20310 and ATIshikawa_2G45920 and ATIshikawa_3G25250 and ATIshikawa_4G20040 and ATIshikawa_5G62350 and AtCg00510 and AtCg00630 and AtCg01060

1375. photosystem I (PSI_h_EXP_233), EC 1.97.1.12
   Oxidized ferredoxin + Photon + Reduced plastocyanin + 0.0101866 prot_G00054 + 0.0133628 prot_G00063 + 0.0144818 prot_G00197 + 0.00779213 prot_G00226 + 0.00905254 prot_G00259 + 0.0110078 prot_G00452 + 0.00900086 prot_G00552 + 0.00904034 prot_G00745 + 0.0137037 prot_G01172 + 0.0110085 prot_G01453 + 0.0500043 prot_G01560 + 0.0425739 prot_G01584 + 0.00296727 prot_P56768 + 0.00359532 prot_P56769 + 0.00648722 prot_P62090 -> Reduced ferredoxin + Oxidized plastocyanin  (chloroplast)
   Genes: ATIshikawa_CG10460 and ATIshikawa_CG10470 and ATIshikawa_1G12090 and ATIshikawa_1G17260 and ATIshikawa_1G37180 and ATIshikawa_1G38110 and ATIshikawa_1G51060 and ATIshikawa_2G20310 and ATIshikawa_2G45920 and ATIshikawa_3G25250 and ATIshikawa_4G20040 and ATIshikawa_5G62350 and AtCg00510 and AtCg00630 and AtCg01060

1376. photosystem I (PSI_h_EXP_234), EC 1.97.1.12
   Oxidized ferredoxin + Photon + Reduced plastocyanin + 0.0101866 prot_G00054 + 0.0133628 prot_G00063 + 0.0144818 prot_G00197 + 0.00779213 prot_G00226 + 0.00905254 prot_G00259 + 0.0110078 prot_G00452 + 0.00900086 prot_G00552 + 0.00904034 prot_G00745 + 0.0137037 prot_G01172 + 0.0110085 prot_G01453 + 0.0965432 prot_G01565 + 0.0500043 prot_G01712 + 0.00296727 prot_P56768 + 0.00359532 prot_P56769 + 0.00648722 prot_P62090 -> Reduced ferredoxin + Oxidized plastocyanin  (chloroplast)
   Genes: ATIshikawa_CG10320 and ATIshikawa_CG10540 and ATIshikawa_1G12090 and ATIshikawa_1G17260 and ATIshikawa_1G37180 and ATIshikawa_1G38110 and ATIshikawa_1G51060 and ATIshikawa_2G20310 and ATIshikawa_2G45920 and ATIshikawa_3G25250 and ATIshikawa_4G20040 and ATIshikawa_5G62350 and AtCg00510 and AtCg00630 and AtCg01060